Benzoate degradation - Chryseobacterium sp. C-71
KEGG pathway ctur00362
Organism: Chryseobacterium sp. C-71 (Prokaryotes > Bacteria > Bacteroidota > Chryseobacterium)
Projected from a reference pathway through KEGG orthologs, so not all of it need apply to this organism.
Class: Metabolism > Xenobiotics biodegradation and metabolism

Reactions:
2-Hydroxymuconate <=> gamma-Oxalocrotonate (R03966, EC 5.3.2.6). Catalysed by 4-oxalocrotonate tautomerase: LNP04_04060.
3-Oxoadipyl-CoA => Succinyl-CoA + Acetyl-CoA. Succinyl-CoA + Acetyl-CoA <=> CoA + 3-Oxoadipyl-CoA (R00829, EC 2.3.1.16, 2.3.1.174). Catalysed by acetyl-CoA acyltransferase: LNP04_02415; 3-oxoadipyl-CoA thiolase: pcaF (LNP04_14135).
3-Hydroxypimeloyl-CoA => 3-Oxopimeloyl-CoA. 3-Hydroxypimeloyl-CoA + NAD+ <=> 3-Oxopimeloyl-CoA + NADH + H+ (R05305, EC 1.1.1.35). Catalysed by 3-hydroxyacyl-CoA dehydrogenase: LNP04_02405.
3-Oxopimeloyl-CoA => Glutaryl-CoA. 3-Oxopimeloyl-CoA + CoA <=> Glutaryl-CoA + Acetyl-CoA (R05586, EC 2.3.1.16). Catalysed by acetyl-CoA acyltransferase: LNP04_02415.
Glutaryl-CoA => Crotonoyl-CoA. Glutaryl-CoA + Electron-transferring flavoprotein <=> Crotonoyl-CoA + Reduced electron-transferring flavoprotein + CO2 (R02488, EC 1.3.8.6). Catalysed by glutaryl-CoA dehydrogenase: LNP04_01515, LNP04_10030.
(S)-3-Hydroxybutanoyl-CoA => Acetoacetyl-CoA. (S)-3-Hydroxybutanoyl-CoA + NADP+ <=> Acetoacetyl-CoA + NADPH + H+ (R01976, EC 1.1.1.157). Catalysed by 3-hydroxybutyryl-CoA dehydrogenase: LNP04_04490, LNP04_14115.
Acetoacetyl-CoA => Acetyl-CoA. 2 Acetyl-CoA <=> CoA + Acetoacetyl-CoA (R00238, EC 2.3.1.16, 2.3.1.9). Catalysed by acetyl-CoA C-acetyltransferase: LNP04_03015; acetyl-CoA acyltransferase: LNP04_02415.
